Propanoate metabolism in Eubacterium rectale DSM 17629
Subsystem of AGORA2 Eubacterium rectale DSM 17629, a genome-scale metabolic model of Eubacterium rectale DSM 17629, version 2.01. It holds 4 reactions and 4 genes.

reaction | equation | compartment | EC | gene rule | PMID
Acetoacetyl Coenzyme A:Acetate Coa-Transferase | Acetoacetate + ATP + CoA -> Acetoacetyl-CoA + AMP + Diphosphate | cytosol | 6.2.1.16 | unknown gene and EUR_20600 | -
2-Oxobutanoate formate lyase | 2-Oxobutanoate + CoA -> Formate + Propanoyl-CoA | cytosol | 2.3.1.54 | EUR_01190 | -
Phosphate acetyltransferase | phosphate + Propanoyl-CoA -> CoA + Propanoyl phosphate | cytosol | 2.3.1.8 | EUR_10150 | -
Propionate kinase | ADP + Propanoyl phosphate <-> ATP + Propionate | cytosol | 2.7.2.1 | EUR_09670 | -